One subsystem of FSW8-bin-3_model_KBase_model (celawson87/reverseEcology), a genome-scale metabolic model of an organism or community that the file does not name: 7 reactions and 8 genes.
The model file names no subsystems; reactions are grouped by the subsystem or pathway that their identifiers have in BiGG, VMH, KEGG or MetaCyc, so a group may be only a fragment of its pathway.

1. ATP:dephospho-CoA 3'-phosphotransferase, EC 2.7.1.24
   ATP + Dephospho-CoA -> ADP + CoA + H+  (cytosol_0)
   Genes: FSW8-bin-3.genome.CDS.2733

2. CoA:apo-[acyl-carrier-protein] pantetheinephosphotransferase, EC 2.7.8.-, 2.7.8.7
   CoA + apo-ACP <-> Adenosine 3-5-bisphosphate + ACP  (cytosol_0)
   Genes: FSW8-bin-3.genome.CDS.2317

3. ATP:pantothenate 4'-phosphotransferase, EC 2.7.1.33
   ATP + PAN <-> ADP + H+ + 4-phosphopantothenate  (cytosol_0)
   Genes: FSW8-bin-3.genome.CDS.3143

4. Pantoate NADP 2 oxidoreductase, EC 1.1.1.169
   NADP + Pantoate <-> NADPH + H+ + 2-Dehydropantoate  (cytosol_0)
   Genes: FSW8-bin-3.genome.CDS.1674 or FSW8-bin-3.genome.CDS.2519

5. 5 10 Methylenetetrahydrofolate 3 methyl 2 oxobutanoate hydroxymethyltransferase, EC 2.1.2.11
   H2O + 3-Methyl-2-oxobutanoate + 5-10-Methylenetetrahydrofolate <-> Tetrahydrofolate + 2-Dehydropantoate  (cytosol_0)
   Genes: FSW8-bin-3.genome.CDS.1867

6. 2,3-Dihydroxy-3-methylbutanoate:NADP+ oxidoreductase (isomerizing), EC 1.1.1.86
   NADPH + H+ + ALCTT <-> NADP + 2,3-Dihydroxy-isovalerate  (cytosol_0)
   Genes: ((FSW8-bin-3.genome.CDS.1674 or FSW8-bin-3.genome.CDS.2519)) or ((FSW8-bin-3.genome.CDS.2519 or FSW8-bin-3.genome.CDS.1674))

7. 2,3-Dihydroxy-3-methylbutanoate hydro-lyase, EC 4.2.1.9
   2,3-Dihydroxy-isovalerate -> H2O + 3-Methyl-2-oxobutanoate  (cytosol_0)
   Genes: FSW8-bin-3.genome.CDS.2967 or FSW8-bin-3.genome.CDS.2524

Genes: FSW8-bin-3.genome.CDS.2967, FSW8-bin-3.genome.CDS.2524, FSW8-bin-3.genome.CDS.2733, FSW8-bin-3.genome.CDS.2317, FSW8-bin-3.genome.CDS.3143, FSW8-bin-3.genome.CDS.1674, FSW8-bin-3.genome.CDS.2519, FSW8-bin-3.genome.CDS.1867

Subsystem: Pantothenate and CoA biosynthesis